Purine metabolism in Prochlorococcus marinus subsp. pastoris str. CCMP1986
Subsystem of Model Exported from COBRA Toolbox (segrelab/Prochlorococcus_Model), a genome-scale metabolic model of Prochlorococcus marinus subsp. pastoris str. CCMP1986. It holds 40 reactions and 28 genes.

1. ATP:AMP phosphotransferase (R00127)
   ATP + AMP <=> 2 ADP  (cytoplasm)
   Genes: COBRAProtein503 [PMM1539]

2. Adenosine 5-monophosphate phosphohydrolase (R00183)
   2 H2O + AMP <=> Orthophosphate + Adenosine  (cytoplasm)
   Genes: COBRAProtein429 [PMM1271]

3. AMP:diphosphate phospho-D-ribosyltransferase (R00190)
   Diphosphate + AMP <=> 5-Phospho-alpha-D-ribose 1-diphosphate + Adenine  (cytoplasm)
   Genes: COBRAProtein389 [PMM1122]

4. 5-phosphoribosylamine:diphosphate phospho-alpha-D-ribosyltransferase (R01072)
   H2O + L-Glutamine + 5-Phospho-alpha-D-ribose 1-diphosphate => Diphosphate + L-Glutamate + 5-Phosphoribosylamine  (cytoplasm)
   Genes: COBRAProtein3 [PMM0004]

5. 5-Phospho-D-ribosylamine:glycine ligase (R04144)
   ATP + Glycine + 5-Phosphoribosylamine <=> ADP + Orthophosphate + 5-Phosphoribosylglycinamide  (cytoplasm)
   Genes: COBRAProtein322 [PMM0891] and COBRAProtein360 [PMM1004] and COBRAProtein457 [PMM1339] and COBRAProtein513 [PMM1589] and COBRAProtein458 [PMM1340]

6. 10-Formyltetrahydrofolate:5-phosphoribosylglycinamide formyltransferase (R04325)
   10-Formyltetrahydrofolate + 5-Phosphoribosylglycinamide <=> Tetrahydrofolate + 5-Phosphoribosyl-N-formylglycinamide  (cytoplasm)
   Genes: COBRAProtein322 [PMM0891] and COBRAProtein360 [PMM1004] and COBRAProtein513 [PMM1589] and COBRAProtein458 [PMM1340]

7. 5-Phosphoribosylformylglycinamide:L-glutamine amido-ligase (R04463)
   H2O + ATP + L-Glutamine + 5-Phosphoribosyl-N-formylglycinamide => ADP + Orthophosphate + L-Glutamate + 2-(Formamido)-N1-(5-phosphoribosyl)acetamidine  (cytoplasm)
   Genes: COBRAProtein2 [PMM0003] and COBRAProtein288 [PMM0779] and COBRAProtein289 [PMM0780]

8. 2-(Formamido)-N1-(5-phosphoribosyl)acetamidine cyclo-ligase (R04208)
   ATP + 2-(Formamido)-N1-(5-phosphoribosyl)acetamidine => ADP + Orthophosphate + Aminoimidazole ribotide  (cytoplasm)
   Genes: COBRAProtein322 [PMM0891] and COBRAProtein360 [PMM1004] and COBRAProtein513 [PMM1589] and COBRAProtein458 [PMM1340]

9. 5-amino-1-(5-phospho-D-ribosyl)imidazole:carbon-dioxide ligase (R07404)
   ATP + H+ + HCO3- + Aminoimidazole ribotide => ADP + Orthophosphate + 5-Carboxyamino-1-(5-phospho-D-ribosyl)imidazole  (cytoplasm)
   Genes: COBRAProtein264 [PMM0683]

10. 5-carboxyamino-1-(5-phospho-D-ribosyl)imidazole carboxymutase (R07405)
   5-Carboxyamino-1-(5-phospho-D-ribosyl)imidazole => 1-(5-Phospho-D-ribosyl)-5-amino-4-imidazolecarboxylate  (cytoplasm)
   Genes: COBRAProtein61 [PMM0167]

11. 1-(5-Phosphoribosyl)-5-amino-4-carboxyimidazole:L-aspartate ligase (R04591)
   ATP + L-Aspartate + 1-(5-Phospho-D-ribosyl)-5-amino-4-imidazolecarboxylate <=> ADP + Orthophosphate + 1-(5-Phosphoribosyl)-5-amino-4-(N-succinocarboxamide)-imidazole  (cytoplasm)
   Genes: COBRAProtein264 [PMM0683] and COBRAProtein457 [PMM1339] and COBRAProtein458 [PMM1340]

12. 1-(5-Phosphoribosyl)-5-amino-4-(N-succinocarboxamide)-imidazole AMP-lyase (R04559)
   1-(5-Phosphoribosyl)-5-amino-4-(N-succinocarboxamide)-imidazole <=> Fumarate + 1-(5-Phosphoribosyl)-5-amino-4-imidazolecarboxamide  (cytoplasm)
   Genes: COBRAProtein482 [PMM1465]

13. 10-Formyltetrahydrofolate:5-phosphoribosyl-5-amino-4-imidazolecarboxamide formyltransferase (R04560)
   10-Formyltetrahydrofolate + 1-(5-Phosphoribosyl)-5-amino-4-imidazolecarboxamide <=> Tetrahydrofolate + 1-(5-Phosphoribosyl)-5-formamido-4-imidazolecarboxamide  (cytoplasm)
   Genes: COBRAProtein108 [PMM0266]

14. IMP 1,2-hydrolase (R01127)
   1-(5-Phosphoribosyl)-5-formamido-4-imidazolecarboxamide => H2O + IMP  (cytoplasm)
   Genes: COBRAProtein108 [PMM0266]

15. Inosine 5-monophosphate phosphohydrolase (R01126)
   H2O + IMP <=> Orthophosphate + Inosine  (cytoplasm)
   Genes: COBRAProtein429 [PMM1271]

16. IMP:NAD+ oxidoreductase (R01130)
   H2O + NAD+ + IMP => NADH + H+ + Xanthosine 5-phosphate  (cytoplasm)
   Genes: COBRAProtein370 [PMM1062] and COBRAProtein113 [PMM0279]

17. Xanthosine-5-phosphate:ammonia ligase (R01230)
   ATP + Ammonia + Xanthosine 5-phosphate <=> Diphosphate + AMP + GMP  (cytoplasm)
   Genes: COBRAProtein10 [PMM0037]

18. ATP:GMP phosphotransferase (R00332)
   ATP + GMP <=> ADP + GDP  (cytoplasm)
   Genes: COBRAProtein181 [PMM0467]

19. Guanosine 5-monophosphate phosphohydrolase (R01227)
   H2O + GMP <=> Orthophosphate + Guanosine  (cytoplasm)
   Genes: COBRAProtein429 [PMM1271]

20. GMP:diphosphate 5-phospho-alpha-D-ribosyltransferase (R01229)
   Diphosphate + GMP <=> 5-Phospho-alpha-D-ribose 1-diphosphate + Guanine  (cytoplasm)
   Genes: COBRAProtein389 [PMM1122]

21. Xanthosine 5-phosphate phosphohydrolase (R02719)
   H2O + Xanthosine 5-phosphate <=> Orthophosphate + Xanthosine  (cytoplasm)
   Genes: COBRAProtein429 [PMM1271]

22. IMP:L-aspartate ligase (R01135)
   GTP + L-Aspartate + IMP => Orthophosphate + GDP + N6-(1_2-Dicarboxyethyl)-AMP  (cytoplasm)
   Genes: COBRAProtein192 [PMM0506]

23. N6-(1,2-dicarboxyethyl)AMP AMP-lyase (R01083)
   N6-(1_2-Dicarboxyethyl)-AMP => AMP + Fumarate  (cytoplasm)
   Genes: COBRAProtein482 [PMM1465]

24. ATP:GDP phosphotransferase (R00330)
   ATP + GDP <=> ADP + GTP  (cytoplasm)
   Genes: COBRAProtein14 [PMM0046]

25. GTP diphosphohydrolase (R00426)
   H2O + GTP => Diphosphate + GMP  (cytoplasm)
   Genes: COBRAProtein113 [PMM0279] and COBRAProtein549 [PMM1684] and COBRAProtein209 [PMM0548]

26. ATP:GTP 3-diphosphotransferase (R00429)
   ATP + GTP => AMP + Guanosine 3-diphosphate 5-triphosphate  (cytoplasm)
   Genes: COBRAProtein76 [PMM0191]

27. guanosine 3-diphosphate 5-triphosphate 5-phosphohydrolase (R03409)
   H2O + Guanosine 3-diphosphate 5-triphosphate => Orthophosphate + Guanosine 3_5-bis(diphosphate)  (cytoplasm)
   Genes: COBRAProtein177 [PMM0457]

28. guanosine-3,5-bis(diphosphate) 3-diphosphohydrolase (R00336)
   H2O + Guanosine 3_5-bis(diphosphate) => Diphosphate + GDP  (cytoplasm)
   Genes: COBRAProtein76 [PMM0191]

29. GTP:pyruvate 2-O-phosphotransferase (R00430)
   GDP + Phosphoenolpyruvate => Pyruvate + GTP  (cytoplasm)
   Genes: COBRAProtein332 [PMM0912]

30. ATP:dAMP phosphotransferase (R01547)
   ATP + dAMP <=> ADP + dADP  (cytoplasm)
   Genes: COBRAProtein503 [PMM1539]

31. ATP:dADP phosphotransferase (R01137)
   ATP + dADP => ADP + dATP  (cytoplasm)
   Genes: COBRAProtein14 [PMM0046]

32. dATP:pyruvate 2-O-phosphotransferase (R01138)
   Phosphoenolpyruvate + dADP => Pyruvate + dATP  (cytoplasm)
   Genes: COBRAProtein332 [PMM0912]

33. 2-Deoxyadenosine 5-diphosphate:oxidized-thioredoxin 2-oxidoreductase (R02017)
   ADP + Thioredoxin => H2O + dADP + Thioredoxin disulfide  (cytoplasm)
   Genes: COBRAProtein255 [PMM0661]

34. 2'-Deoxyguanosine 5'-diphosphate:oxidized-thioredoxin 2'-oxidoreductase (R02019)
   GDP + Thioredoxin => H2O + Thioredoxin disulfide + dGDP  (cytoplasm)
   Genes: COBRAProtein255 [PMM0661]

35. ATP:dGDP phosphotransferase (R01857)
   ATP + dGDP => ADP + dGTP  (cytoplasm)
   Genes: COBRAProtein14 [PMM0046]

36. 2-Deoxyguanosine 5-triphosphate diphosphohydrolase (R01855)
   H2O + dGTP => Diphosphate + dGMP  (cytoplasm)
   Genes: COBRAProtein113 [PMM0279] and COBRAProtein549 [PMM1684] and COBRAProtein209 [PMM0548]

37. 2-Deoxyguanosine 5-monophosphate phosphohydrolase (R01968)
   H2O + dGMP <=> Orthophosphate + Deoxyguanosine  (cytoplasm)
   Genes: COBRAProtein429 [PMM1271]

38. ATP:dGMP phosphotransferase (R02090)
   ATP + dGMP <=> ADP + dGDP  (cytoplasm)
   Genes: COBRAProtein181 [PMM0467]

39. dGTP:pyruvate 2-O-phosphotransferase (R01858)
   Phosphoenolpyruvate + dGDP => Pyruvate + dGTP  (cytoplasm)
   Genes: COBRAProtein332 [PMM0912]

40. 2-Deoxyadenosine 5-monophosphate phosphohydrolase (R02088)
   H2O + dAMP <=> Orthophosphate + Deoxyadenosine  (cytoplasm)
   Genes: COBRAProtein429 [PMM1271]

Genes: COBRAProtein503, COBRAProtein429, COBRAProtein389, COBRAProtein14, COBRAProtein181, COBRAProtein76, COBRAProtein113, COBRAProtein549, COBRAProtein209, COBRAProtein332, COBRAProtein3, COBRAProtein482, COBRAProtein108, COBRAProtein370, COBRAProtein192, COBRAProtein10, COBRAProtein255, COBRAProtein177, COBRAProtein322, COBRAProtein360, COBRAProtein457, COBRAProtein513, COBRAProtein458, COBRAProtein2, COBRAProtein288, COBRAProtein289, COBRAProtein264, COBRAProtein61